# Cardiolipin Biosynthesis CL(8:0/12:0/i-13:0/i-21:0) (SMP0668364)

Organism: Rattus norvegicus
Category: Metabolite Pathway / Metabolic
Propagated by homology from SMP0227366

## Description
Cardiolipin (CL) is an important component of the inner mitochondrial membrane where it constitutes about 20% of the total lipid composition. It is essential for the optimal function of numerous enzymes that are involved in mitochondrial energy metabolism (Wikipedia). Cardiolipin biosynthesis occurs mainly in the mitochondria, but there also exists an alternative synthesis route for CDP-diacylglycerol that takes place in the endoplasmic reticulum. This second route may supplement this pathway. All membrane-localized enzymes are coloured dark green in the image. First, dihydroxyacetone phosphate (or glycerone phosphate) from glycolysis is used by the cytosolic enzyme glycerol-3-phosphate dehydrogenase [NAD(+)] to synthesize sn-glycerol 3-phosphate. Second, the mitochondrial outer membrane enzyme glycerol-3-phosphate acyltransferase esterifies an acyl-group to the sn-1 position of sn-glycerol 3-phosphate to form 1-acyl-sn-glycerol 3-phosphate (lysophosphatidic acid or LPA). Third, the enzyme 1-acyl-sn-glycerol-3-phosphate acyltransferase converts LPA into phosphatidic acid (PA or 1,2-diacyl-sn-glycerol 3-phosphate) by esterifying an acyl-group to the sn-2 position of the glycerol backbone. PA is then transferred to the inner mitochondrial membrane to continue cardiolipin synthesis. Fourth, magnesium-dependent phosphatidate cytidylyltransferase catalyzes the conversion of PA into CDP-diacylglycerol. Fifth, CDP-diacylglycerol--glycerol-3-phosphate 3-phosphatidyltransferase synthesizes phosphatidylglycerophosphate (PGP). Sixth, phosphatidylglycerophosphatase and protein-tyrosine phosphatase dephosphorylates PGP to form phosphatidylglycerol (PG). Last, cardiolipin synthase catalyzes the synthesis of cardiolipin by transferring a phosphatidyl group from a second CDP-diacylglycerol to PG. It requires a divalent metal cation cofactor.

## References
PMID 15057822, PMID 22673903, PMID 15489334, PMID 15632090